One subsystem of KBase model GCF_000012545.1, a genome-scale metabolic model of Methanosphaera stadtmanae DSM 3091: 3 reactions and 5 genes.
The model file names no subsystems; reactions are grouped by the subsystem or pathway that their identifiers have in BiGG, VMH, KEGG or MetaCyc, so a group may be only a fragment of its pathway.

reaction | equation | compartment | EC | gene rule | PMID
(S)-malate:NAD+ oxidoreductase | NAD + L-Malate <-> NADH + Oxaloacetate + H+ | cytosol | 1.1.1.299, 1.1.1.37 | MSP_RS03375 | -
Succinate:CoA ligase (ADP-forming) | ATP + CoA + Succinate <-> ADP + Phosphate + Succinyl-CoA | cytosol | 6.2.1.5 | sucD [MSP_RS02925] and sucC [MSP_RS06890] | -
(S)-malate hydro-lyase (fumarate-forming) | L-Malate <-> H2O + Fumarate | cytosol | 4.2.1.2 | MSP_RS01705 and MSP_RS03945 | -

Subsystem: Citrate cycle (TCA cycle)